Pathway: Nucleotide metabolism - Glycine max (soybean)
KEGG pathway gmx01232
Organism: Glycine max (soybean) (Eukaryotes > Plants > Eudicots > Pea family)
Genes are placed on KEGG's reference pathway by orthology. The organism may not use every step.
Class: Pathway map

[Deoxyribonucleotide biosynthesis, ADP/GDP/CDP/UDP => dATP/dGTP/dCTP/dUTP (module M00053, complete in this genome)]
1) ADP => dADP. dADP + Thioredoxin disulfide + H2O <=> Thioredoxin + ADP (R02017, EC 1.17.4.1). Catalysed by ribonucleoside-diphosphate reductase subunit M1: 100791639, 547948, 548020; ribonucleoside-diphosphate reductase subunit M2: 100779885, 100790224, 100820622, 547521.
2) dADP <=> dATP. ATP + dADP <=> ADP + dATP (R01137, EC 2.7.4.6). Catalysed by nucleoside-diphosphate kinase: 100500478, 100527141, 100527475, 100786376, 100799934, 100811753, 547709, 547870.
3) New starting compound: GDP => dGDP. dGDP + Thioredoxin disulfide + H2O <=> GDP + Thioredoxin (R02019, EC 1.17.4.1). Catalysed by ribonucleoside-diphosphate reductase subunit M1: 100791639, 547948, 548020; ribonucleoside-diphosphate reductase subunit M2: 100779885, 100790224, 100820622, 547521.
4) dGDP <=> dGTP. ATP + dGDP <=> ADP + dGTP (R01857, EC 2.7.4.6). Catalysed by nucleoside-diphosphate kinase: 100500478, 100527141, 100527475, 100786376, 100799934, 100811753, 547709, 547870.
5) New starting compound: CDP => dCDP. dCDP + Thioredoxin disulfide + H2O <=> Thioredoxin + CDP (R02024, EC 1.17.4.1). Catalysed by ribonucleoside-diphosphate reductase subunit M1: 100791639, 547948, 548020; ribonucleoside-diphosphate reductase subunit M2: 100779885, 100790224, 100820622, 547521.
6) dCDP <=> dCTP. ATP + dCDP <=> ADP + dCTP (R02326, EC 2.7.4.6). Catalysed by nucleoside-diphosphate kinase: 100500478, 100527141, 100527475, 100786376, 100799934, 100811753, 547709, 547870.
7) New starting compound: UDP <=> dUDP. dUDP + Thioredoxin disulfide + H2O <=> Thioredoxin + UDP (R02018, EC 1.17.4.1). Catalysed by ribonucleoside-diphosphate reductase subunit M1: 100791639, 547948, 548020; ribonucleoside-diphosphate reductase subunit M2: 100779885, 100790224, 100820622, 547521.
8) dUDP <=> dUTP. ATP + dUDP <=> ADP + dUTP (R02331, EC 2.7.4.6). Catalysed by nucleoside-diphosphate kinase: 100500478, 100527141, 100527475, 100786376, 100799934, 100811753, 547709, 547870.

[Pyrimidine deoxyribonucleotide biosynthesis, UDP => dTTP (module M00938, complete in this genome)]
1) UDP <=> dUDP. Reaction R02018 (100791639, 547948, 548020, 100779885, 100790224, 100820622, 547521), as in step 7 of module M00053.
2) dUDP <=> dUTP. Reaction R02331 (100500478, 100527141, 100527475, 100786376, 100799934, 100811753, 547709, 547870), as in step 8 of module M00053.
3) dUTP => dUMP. dUTP + H2O <=> dUMP + Diphosphate (R02100, EC 3.6.1.23). Catalysed by dUTP diphosphatase: 100782126, 100794055.
4) dUMP => dTMP. dUMP + 5,10-Methylenetetrahydrofolate <=> Dihydrofolate + dTMP (R02101, EC 2.1.1.45). Catalysed by dihydrofolate reductase / thymidylate synthase: 100786311, 100786329, 100788658, DHFR-TS (547833).
5) dTMP => dTDP. ATP + dTMP <=> ADP + dTDP (R02094, EC 2.7.4.9). Catalysed by dTMP kinase: 100778161.
6) dTDP <=> dTTP. ATP + dTDP <=> ADP + dTTP (R02093, EC 2.7.4.6). Catalysed by nucleoside-diphosphate kinase: 100500478, 100527141, 100527475, 100786376, 100799934, 100811753, 547709, 547870.

[Guanine ribonucleotide biosynthesis, IMP => GDP,GTP (module M00050, complete in this genome)]
1) IMP => Xanthosine 5'-phosphate. IMP + NAD+ + H2O <=> Xanthosine 5'-phosphate + NADH + H+ (R01130, EC 1.1.1.205). Catalysed by IMP dehydrogenase: 547628, IMPDH1 (547665).
2) Xanthosine 5'-phosphate => GMP. ATP + Xanthosine 5'-phosphate + Ammonia <=> AMP + Diphosphate + GMP (R01230, EC 6.3.5.2). Catalysed by GMP synthase (glutamine-hydrolysing): 100794993, 100812448. Alternatively: ATP + Xanthosine 5'-phosphate + L-Glutamine + H2O <=> AMP + Diphosphate + GMP + L-Glutamate (R01231, EC 6.3.5.2). Catalysed by GMP synthase (glutamine-hydrolysing): 100794993, 100812448.
3) GMP <=> GDP. ATP + GMP <=> ADP + GDP (R00332, EC 2.7.4.8). Catalysed by guanylate kinase: 100527163, 100781406, 100808931, 100809808, 100812658, 100814541.
4) GDP <=> GTP. ATP + GDP <=> ADP + GTP (R00330, EC 2.7.4.6). Catalysed by nucleoside-diphosphate kinase: 100500478, 100527141, 100527475, 100786376, 100799934, 100811753, 547709, 547870.

[Pyrimidine ribonucleotide biosynthesis, UMP => UDP/UTP,CDP/CTP (module M00052, complete in this genome)]
1) UMP <=> UDP. ATP + UMP <=> ADP + UDP (R00158, EC 2.7.4.14, 2.7.4.22). Catalysed by uridylate kinase: 100781745, 100800162; UMP-CMP kinase: 100306603, 100500111, 100777369, 100806842.
2) UDP <=> UTP. ATP + UDP <=> ADP + UTP (R00156, EC 2.7.4.6). Catalysed by nucleoside-diphosphate kinase: 100500478, 100527141, 100527475, 100786376, 100799934, 100811753, 547709, 547870.
3) UTP => CTP. ATP + UTP + Ammonia <=> ADP + Orthophosphate + CTP (R00571, EC 6.3.4.2). Catalysed by CTP synthase: 100500185, 100778080, 100788720, 100793465, 100799980, 100805857, 100816167, 100819563. Alternatively: ATP + UTP + L-Glutamine + H2O <=> ADP + Orthophosphate + CTP + L-Glutamate (R00573, EC 6.3.4.2). Catalysed by CTP synthase: 100500185, 100778080, 100788720, 100793465, 100799980, 100805857, 100816167, 100819563.
4) CTP <=> CDP. ATP + CDP <=> ADP + CTP (R00570, EC 2.7.4.6). Catalysed by nucleoside-diphosphate kinase: 100500478, 100527141, 100527475, 100786376, 100799934, 100811753, 547709, 547870.

[Adenine ribonucleotide biosynthesis, IMP => ADP,ATP (module M00049, complete in this genome)]
1) IMP => N6-(1,2-Dicarboxyethyl)-AMP. GTP + IMP + L-Aspartate <=> GDP + Orthophosphate + N6-(1,2-Dicarboxyethyl)-AMP (R01135, EC 6.3.4.4). Catalysed by adenylosuccinate synthase: 100792329, 100811618.
2) N6-(1,2-Dicarboxyethyl)-AMP => AMP. N6-(1,2-Dicarboxyethyl)-AMP <=> Fumarate + AMP (R01083, EC 4.3.2.2). Catalysed by adenylosuccinate lyase: 100801575, 100818533.
3) AMP <=> ADP. ATP + AMP <=> 2 ADP (R00127, EC 2.7.4.3). Catalysed by adenylate kinase: 100777619, 100779881, 100784021, 100784111, 100784319, 100790268, 100791848, 100796331, 100814972, 100818561, 100818830, 102666238; adenylate kinase: 100306226, 100810701.
4) ADP <=> ATP. ATP + NDP <=> ADP + Nucleoside triphosphate (R00331, EC 2.7.4.6). Catalysed by nucleoside-diphosphate kinase: 100500478, 100527141, 100527475, 100786376, 100799934, 100811753, 547709, 547870.

[Adenine ribonucleotide degradation, AMP => Urate (module M00958, partly present)]
1) AMP => IMP. AMP + H2O <=> IMP + Ammonia (R00181, EC 3.5.4.6). Catalysed by AMP deaminase: 100786290, 100789965, 100793831.
2) IMP => Inosine. IMP + H2O <=> Inosine + Orthophosphate (R01126, EC 3.1.3.5). Catalysed by 5'/3'-nucleotidase: 100776267, 100779772, 100785738, 100790833, 100792340, 100808698, 100814744.
3) From the substrate of step 1: AMP => Adenosine. AMP + H2O <=> Adenosine + Orthophosphate (R00183, EC 3.1.3.5). Catalysed by 5'/3'-nucleotidase: 100776267, 100779772, 100785738, 100790833, 100792340, 100808698, 100814744.
4) Adenosine => Inosine. Reaction R01560. No gene is listed for this step.
5) Inosine <=> Hypoxanthine. Reaction R01863. No gene is listed for this step.
6) Hypoxanthine => Xanthine. Hypoxanthine + NAD+ + H2O <=> Xanthine + NADH + H+ (R01768, EC 1.17.1.4). Catalysed by xanthine dehydrogenase/oxidase: 100800309, 100816689. Alternatively: Hypoxanthine + Oxygen + H2O <=> Xanthine + Hydrogen peroxide (R01769, EC 1.17.3.2). Catalysed by xanthine dehydrogenase/oxidase: 100800309, 100816689.
7) Xanthine => Urate. Xanthine + NAD+ + H2O <=> Urate + NADH + H+ (R02103, EC 1.17.1.4). Catalysed by xanthine dehydrogenase/oxidase: 100800309, 100816689. Alternatively: Xanthine + H2O + Oxygen <=> Urate + Hydrogen peroxide (R02107, EC 1.17.3.2). Catalysed by xanthine dehydrogenase/oxidase: 100800309, 100816689.

[Further reactions]
GMP => Guanosine. GMP + H2O <=> Guanosine + Orthophosphate (R01227, EC 3.1.3.5). Catalysed by 5'/3'-nucleotidase: 100776267, 100779772, 100785738, 100790833, 100792340, 100808698, 100814744.
ADP => AMP. ADP + H2O <=> AMP + Orthophosphate (R00122, EC 3.6.1.5). Catalysed by apyrase: 100780748, 100806446, 100807287, 102665764; apyrase: GS52 (100781628), 100784833, 100786073, 100787491, 100804818, 100811625.
Adenine <=> AMP. AMP + Diphosphate <=> Adenine + 5-Phospho-alpha-D-ribose 1-diphosphate (R00190, EC 2.4.2.7). Catalysed by adenine phosphoribosyltransferase: 100305792, 100306411, 100499904, 100526858, 100775389, 100777103, 100790431, 100791569, 100810609, 100818276.
Hypoxanthine => IMP. IMP + Diphosphate <=> Hypoxanthine + 5-Phospho-alpha-D-ribose 1-diphosphate (R01132, EC 2.4.2.8). Catalysed by hypoxanthine phosphoribosyltransferase: 100037484, 100797406.
GDP => GMP. GDP + H2O <=> GMP + Orthophosphate (R00328, EC 3.6.1.5). Catalysed by apyrase: 100780748, 100806446, 100807287, 102665764; apyrase: GS52, 100784833, 100786073, 100787491, 100804818, 100811625.
dGMP => Deoxyguanosine. dGMP + H2O <=> Deoxyguanosine + Orthophosphate (R01968, EC 3.1.3.5, 3.1.3.89). Catalysed by 5'/3'-nucleotidase: 100776267, 100779772, 100785738, 100790833, 100792340, 100808698, 100814744; 5'-deoxynucleotidase: 100784513, 100789619, 100798792, 100819398.
Guanine => GMP. GMP + Diphosphate <=> Guanine + 5-Phospho-alpha-D-ribose 1-diphosphate (R01229, EC 2.4.2.8). Catalysed by hypoxanthine phosphoribosyltransferase: 100037484, 100797406.
dGMP <=> dGDP. ATP + dGMP <=> ADP + dGDP (R02090, EC 2.7.4.8). Catalysed by guanylate kinase: 100527163, 100781406, 100808931, 100809808, 100812658, 100814541.
CDP => CMP. CDP + H2O <=> CMP + Orthophosphate (R00514, EC 3.6.1.5). Catalysed by apyrase: 100780748, 100806446, 100807287, 102665764; apyrase: GS52, 100784833, 100786073, 100787491, 100804818, 100811625.
Uracil => UMP. UMP + Diphosphate <=> Uracil + 5-Phospho-alpha-D-ribose 1-diphosphate (R00966, EC 2.4.2.9). Catalysed by uracil phosphoribosyltransferase: 100797537, 100797953.
UMP => Uridine. UMP + H2O <=> Uridine + Orthophosphate (R00963, EC 3.1.3.5). Catalysed by 5'/3'-nucleotidase: 100776267, 100779772, 100785738, 100790833, 100792340, 100808698, 100814744.
Uridine => UMP. ATP + Uridine <=> ADP + UMP (R00964, EC 2.7.1.48). Catalysed by uridine kinase: 100527893, 100777904, 100780005, 100781286, 100786137, 100792258, 100797542, 100798205, 100803122, 100803453, 100811230, 100816209.
Uridine => UMP. GTP + Uridine <=> GDP + UMP (R00968, EC 2.7.1.48). Catalysed by uridine kinase: 100527893, 100777904, 100780005, 100781286, 100786137, 100792258, 100797542, 100798205, 100803122, 100803453, 100811230, 100816209.
Uridine => Uracil. Uridine + H2O <=> Uracil + D-Ribose (R01080, EC 3.2.2.3). Catalysed by uridine nucleosidase: 100787563, 100787754, 100804545, 100818908.
CMP => Cytidine. CMP + H2O <=> Cytidine + Orthophosphate (R00511, EC 3.1.3.5, 3.1.3.91). Catalysed by 5'/3'-nucleotidase: 100776267, 100779772, 100785738, 100790833, 100792340, 100808698, 100814744; 7-methylguanosine nucleotidase: 100815584.
Cytidine => CMP. ATP + Cytidine <=> ADP + CMP (R00513, EC 2.7.1.48). Catalysed by uridine kinase: 100527893, 100777904, 100780005, 100781286, 100786137, 100792258, 100797542, 100798205, 100803122, 100803453, 100811230, 100816209.
CMP <=> CDP. ATP + CMP <=> ADP + CDP (R00512, EC 2.7.4.14). Catalysed by UMP-CMP kinase: 100306603, 100500111, 100777369, 100806842.
Cytidine => CMP. GTP + Cytidine <=> GDP + CMP (R00517, EC 2.7.1.48). Catalysed by uridine kinase: 100527893, 100777904, 100780005, 100781286, 100786137, 100792258, 100797542, 100798205, 100803122, 100803453, 100811230, 100816209.
Cytidine => Uridine. Cytidine + H2O <=> Uridine + Ammonia (R01878, EC 3.5.4.5). Catalysed by cytidine deaminase: 100780880, 100783628, 100787103, 100795350, 102659836.
dCTP => dCMP. dCTP + H2O <=> dCMP + Diphosphate (R01668, EC 3.6.1.12). Catalysed by dCTP diphosphatase: 100306684, 100500214, 100500294, 100527076, 100784040, 100798010, 106798062.
dCMP => dUMP. dCMP + H2O <=> dUMP + Ammonia (R01663, EC 3.5.4.12). Catalysed by dCMP deaminase: 100792003.
dUMP => dUDP. ATP + dUMP <=> ADP + dUDP (R02098, EC 2.7.4.9). Catalysed by dTMP kinase: 100778161.
dUMP => Deoxyuridine. dUMP + H2O <=> Deoxyuridine + Orthophosphate (R02102, EC 3.1.3.5, 3.1.3.89). Catalysed by 5'/3'-nucleotidase: 100776267, 100779772, 100785738, 100790833, 100792340, 100808698, 100814744; 5'-deoxynucleotidase: 100784513, 100789619, 100798792, 100819398.
Deoxyuridine => dUMP. ATP + Deoxyuridine <=> ADP + dUMP (R02099, EC 2.7.1.21). Catalysed by thymidine kinase: 100781341, 100809756, 100813201, 100818437.
dCMP => Deoxycytidine. dCMP + H2O <=> Deoxycytidine + Orthophosphate (R01664, EC 3.1.3.5, 3.1.3.89). Catalysed by 5'/3'-nucleotidase: 100776267, 100779772, 100785738, 100790833, 100792340, 100808698, 100814744; 5'-deoxynucleotidase: 100784513, 100789619, 100798792, 100819398.
dCMP <=> dCDP. ATP + dCMP <=> ADP + dCDP (R01665, EC 2.7.4.14). Catalysed by UMP-CMP kinase: 100306603, 100500111, 100777369, 100806842.
Deoxycytidine => Deoxyuridine. Deoxycytidine + H2O <=> Deoxyuridine + Ammonia (R02485, EC 3.5.4.5). Catalysed by cytidine deaminase: 100780880, 100783628, 100787103, 100795350, 102659836.
dTMP => Thymidine. dTMP + H2O <=> Thymidine + Orthophosphate (R01569, EC 3.1.3.5, 3.1.3.89). Catalysed by 5'/3'-nucleotidase: 100776267, 100779772, 100785738, 100790833, 100792340, 100808698, 100814744; 5'-deoxynucleotidase: 100784513, 100789619, 100798792, 100819398.
Thymidine => dTMP. ATP + Thymidine <=> ADP + dTMP (R01567, EC 2.7.1.21). Catalysed by thymidine kinase: 100781341, 100809756, 100813201, 100818437.
dTDP => dTMP. dTDP + H2O <=> dTMP + Orthophosphate (R02092, EC 3.6.1.5). Catalysed by apyrase: 100780748, 100806446, 100807287, 102665764; apyrase: GS52, 100784833, 100786073, 100787491, 100804818, 100811625.
dTTP => dTDP. dTTP + H2O <=> dTDP + Orthophosphate (R02095, EC 3.6.1.5). Catalysed by apyrase: 100780748, 100806446, 100807287, 102665764; apyrase: GS52, 100784833, 100786073, 100787491, 100804818, 100811625.
dTTP => dTMP. dTTP + H2O <=> dTMP + Diphosphate (R11323, EC 3.6.1.9). Catalysed by ectonucleotide pyrophosphatase/phosphodiesterase family member 1/3: 100789438, 100793652, 100800630.
Adenosine <=> AMP. ATP + Adenosine <=> ADP + AMP (R00185, EC 2.7.1.20). Catalysed by adenosine kinase: 100780391, 100789494, 100801737, 100810561.
Xanthine => Xanthosine 5'-phosphate. Xanthosine 5'-phosphate + Diphosphate <=> Xanthine + 5-Phospho-alpha-D-ribose 1-diphosphate (R02142, EC 2.4.2.8). Catalysed by hypoxanthine phosphoribosyltransferase: 100037484, 100797406.
Xanthosine 5'-phosphate => Xanthosine. Xanthosine 5'-phosphate + H2O <=> Xanthosine + Orthophosphate (R02719, EC 3.1.3.5). Catalysed by 5'/3'-nucleotidase: 100776267, 100779772, 100785738, 100790833, 100792340, 100808698, 100814744.
ATP => ADP. ATP + H2O <=> ADP + Orthophosphate (R00086, EC 3.6.1.15, 3.6.1.5). Catalysed by apyrase: 100780748, 100806446, 100807287, 102665764; nucleoside-triphosphatase: 100527302; apyrase: GS52, 100784833, 100786073, 100787491, 100804818, 100811625.
ATP => AMP. ATP + H2O <=> AMP + Diphosphate (R00087, EC 3.6.1.9). Catalysed by ectonucleotide pyrophosphatase/phosphodiesterase family member 1/3: 100789438, 100793652, 100800630.
GTP => GDP. GTP + H2O <=> GDP + Orthophosphate (R00335, EC 3.6.1.5). Catalysed by apyrase: 100780748, 100806446, 100807287, 102665764; apyrase: GS52, 100784833, 100786073, 100787491, 100804818, 100811625.
GTP => GMP. GTP + H2O <=> GMP + Diphosphate (R00426, EC 3.6.1.9). Catalysed by ectonucleotide pyrophosphatase/phosphodiesterase family member 1/3: 100789438, 100793652, 100800630.
UTP => UDP. UTP + H2O <=> UDP + Orthophosphate (R00159, EC 3.6.1.5). Catalysed by apyrase: 100780748, 100806446, 100807287, 102665764; apyrase: GS52, 100784833, 100786073, 100787491, 100804818, 100811625.
UTP => UMP. UTP + H2O <=> UMP + Diphosphate (R00662, EC 3.6.1.9). Catalysed by ectonucleotide pyrophosphatase/phosphodiesterase family member 1/3: 100789438, 100793652, 100800630.
CTP => CMP. CTP + H2O <=> CMP + Diphosphate (R00515, EC 3.6.1.9). Catalysed by ectonucleotide pyrophosphatase/phosphodiesterase family member 1/3: 100789438, 100793652, 100800630.
CTP => CDP. CTP + H2O <=> CDP + Orthophosphate (R00569, EC 3.6.1.5). Catalysed by apyrase: 100780748, 100806446, 100807287, 102665764; apyrase: GS52, 100784833, 100786073, 100787491, 100804818, 100811625.
XTP => Xanthosine 5'-phosphate. XTP + H2O <=> Xanthosine 5'-phosphate + Diphosphate (R02720, EC 3.6.1.66). Catalysed by XTP/dITP diphosphohydrolase: 100782385, 100808776.
dIDP <=> dITP. ATP + dIDP <=> ADP + dITP (R03530, EC 2.7.4.6). Catalysed by nucleoside-diphosphate kinase: 100500478, 100527141, 100527475, 100786376, 100799934, 100811753, 547709, 547870.
dITP => 2'-Deoxyinosine 5'-phosphate. dITP + H2O <=> 2'-Deoxyinosine 5'-phosphate + Diphosphate (R03531, EC 3.6.1.66). Catalysed by XTP/dITP diphosphohydrolase: 100782385, 100808776.
2'-Deoxyinosine 5'-phosphate => Deoxyinosine. 2'-Deoxyinosine 5'-phosphate + H2O <=> Deoxyinosine + Orthophosphate (R12958, EC 3.1.3.5, 3.1.3.89). Catalysed by 5'/3'-nucleotidase: 100776267, 100779772, 100785738, 100790833, 100792340, 100808698, 100814744; 5'-deoxynucleotidase: 100784513, 100789619, 100798792, 100819398.
ITP => IDP. ITP + H2O <=> IDP + Orthophosphate (R00719, EC 3.6.1.5). Catalysed by apyrase: 100780748, 100806446, 100807287, 102665764; apyrase: GS52, 100784833, 100786073, 100787491, 100804818, 100811625.
IDP <=> ITP. ATP + IDP <=> ADP + ITP (R00722, EC 2.7.4.6). Catalysed by nucleoside-diphosphate kinase: 100500478, 100527141, 100527475, 100786376, 100799934, 100811753, 547709, 547870.
IDP => IMP. IDP + H2O <=> IMP + Orthophosphate (R00961, EC 3.6.1.5). Catalysed by apyrase: 100780748, 100806446, 100807287, 102665764; apyrase: GS52, 100784833, 100786073, 100787491, 100804818, 100811625.
dAMP <=> dADP. ATP + dAMP <=> ADP + dADP (R01547, EC 2.7.4.3). Catalysed by adenylate kinase: 100777619, 100779881, 100784021, 100784111, 100784319, 100790268, 100791848, 100796331, 100814972, 100818561, 100818830, 102666238; adenylate kinase: 100306226, 100810701.
dAMP => Deoxyadenosine. dAMP + H2O <=> Deoxyadenosine + Orthophosphate (R02088, EC 3.1.3.5, 3.1.3.89). Catalysed by 5'/3'-nucleotidase: 100776267, 100779772, 100785738, 100790833, 100792340, 100808698, 100814744; 5'-deoxynucleotidase: 100784513, 100789619, 100798792, 100819398.

[Modules complete in this genome]
Adenine ribonucleotide biosynthesis, IMP => ADP,ATP (M00049)
Guanine ribonucleotide biosynthesis, IMP => GDP,GTP (M00050)
Pyrimidine ribonucleotide biosynthesis, UMP => UDP/UTP,CDP/CTP (M00052)
Deoxyribonucleotide biosynthesis, ADP/GDP/CDP/UDP => dATP/dGTP/dCTP/dUTP (M00053)
Pyrimidine deoxyribonucleotide biosynthesis, UDP => dTTP (M00938)
